KBase model GCF_001447335.1: Lipopolysaccharide biosynthesis
Organism: Aeromonas schubertii
18 reactions and 14 genes.
The model file names no subsystems; reactions are grouped by the subsystem or pathway that their identifiers have in BiGG, VMH, KEGG or MetaCyc, so a group may be only a fragment of its pathway.

1. phosphoenolpyruvate:D-arabinose-5-phosphate C-(1-carboxyvinyl)transferase (phosphate-hydrolysing, 2-carboxy-2-oxoethyl-forming) (rxn02331_c0), EC 2.5.1.55, 4.1.2.16
   H2O + Phosphoenolpyruvate + D-Arabinose5-phosphate => Phosphate + 3-Deoxy-D-manno-octulosonate8-phosphate  (cytosol)
   Genes: WL1483_RS03165
   KEGG R03254

2. 3-Deoxy-D-manno-octulosonate-8-phosphate 8-phosphohydrolase (rxn02404_c0), EC 3.1.3.45
   H2O + 3-Deoxy-D-manno-octulosonate8-phosphate => Phosphate + KDO  (cytosol)
   Genes: WL1483_RS16925
   KEGG R03350

3. CTP:3-deoxy-D-manno-octulosonate cytidylyltransferase (rxn02405_c0), EC 2.7.7.38
   CTP + KDO => PPi + H+ + CMP-KDO  (cytosol)
   Genes: WL1483_RS12190
   KEGG R03351

4. CMP-3-deoxy-D-manno-oct-2-ulosonate:(KDO)-lipid IVA 3-deoxy-D-manno-oct-2-ulosonate transferase (rxn03439_c0), EC 2.4.99.13
   CMP-KDO + KDO-lipid IV(A) => CMP + H+ + kdo2-lipid iva  (cytosol)
   KEGG R06285

5. Endotoxin Synthesis (lauroyl transferase) (rxn06865_c0), EC 2.3.1.-, 2.3.1.241
   kdo2-lipid iva + Dodecanoyl-ACP => Lauroyl-KDO2-lipid IV(A) + ACP  (cytosol)
   Genes: WL1483_RS02605 and WL1483_RS12330 and WL1483_RS15130
   KEGG R05146

6. Endotoxin Synthesis (myristoyl transferase) (rxn06848_c0), EC 2.3.1.-
   Lauroyl-KDO2-lipid IV(A) + Myristoyl-ACP => kdo2-lipid a + ACP  (cytosol)
   KEGG R05075

7. CMP-3-deoxy-D-manno-oct-2-ulosonate:lipid IVA 3-deoxy-D-manno-oct-2-ulosonate transferase (rxn03182_c0), EC 2.4.99.12
   CMP-KDO + Lipid IV(A) => CMP + H+ + KDO-lipid IV(A)  (cytosol)
   KEGG R04658

8. (R)-3-Hydroxytetradecanoly-[acyl-carrier-protein]:UDP-N-acetyl-glucosamine 3-O-(3-hydroxytetradecanoyl)transferase (rxn06729_c0), EC 2.3.1.129
   UDP-N-acetylglucosamine + H+ + HMA => UDP-3-O-(beta-hydroxymyristoyl)-N-acetylglucosamine + ACP  (cytosol)
   Genes: WL1483_RS14640
   KEGG R04567

9. UDP-3-O-[(3R)-3-hydroxymyristoyl]-N-acetylglucosamine amidohydrolase (rxn03146_c0), EC 3.5.1.108
   H2O + UDP-3-O-(beta-hydroxymyristoyl)-N-acetylglucosamine <=> Acetate + UDP-3-O-(beta-hydroxymyristoyl)-D-glucosamine  (cytosol)
   Genes: WL1483_RS16680
   KEGG R04587

10. (3R)-3-hydroxymyristoyl-[acyl-carrier protein]:UDP-3-O-[(3R)-3-hydroxymyristoyl]-alpha-D-glucosamine N-acetyltransferase (rxn06723_c0), EC 2.3.1.191
   UDP-3-O-(beta-hydroxymyristoyl)-D-glucosamine + HMA => UDP-2,3-bis(3-hydroxytetradecanoyl)glucosamine + ACP  (cytosol)
   Genes: WL1483_RS14650
   KEGG R04550

11. UDP-2,3-bis(3-hydroxytetradecanoyl)glucosamine:2,3-bis-(3-hydroxytetradecanoyl)-alpha-D-glucosaminyl-1-phosphate 2,3-bis(3-hydroxytetradecanoyl)-glucosaminyltransferase (rxn03159_c0), EC 2.4.1.182
   UDP-2,3-bis(3-hydroxytetradecanoyl)glucosamine + Lipid X <=> UDP + Lipid A disaccharide  (cytosol)
   Genes: WL1483_RS14635
   KEGG R04606

12. ATP:2,3,2',3'-tetrakis(3-hydroxytetradecanoyl)-D-glucosaminyl-beta-D-1,6-glucosaminyl-alpha-phosphate 4-O'-phosphotransferase (rxn03181_c0), EC 2.7.1.130
   ATP + Lipid A disaccharide <=> ADP + H+ + Lipid IV(A)  (cytosol)
   Genes: WL1483_RS12200
   KEGG R04657

13. UDP-2,3-bis[(3R)-3-hydroxymyristoyl]-alpha-D-glucosamine 2,3-bis[(3R)-3-hydroxymyristoyl]-beta-D-glucosaminyl 1-phosphate phosphohydrolase (rxn03130_c0), EC 3.6.1.54
   H2O + UDP-2,3-bis(3-hydroxytetradecanoyl)glucosamine => 2 H+ + UMP + Lipid X  (cytosol)
   Genes: WL1483_RS10040
   KEGG R04549

14. D-glycero-beta-D-manno-heptose-7-phosphate aldose-ketose-isomerase (rxn03917_c0), EC 5.3.1.28
   Sedoheptulose7-phosphate => D-Glycero-D-manno-heptose7-phosphate  (cytosol)
   KEGG R09768

15. ATP:D-glycero-beta-D-manno-heptose 7-phosphate 1-phosphotransferase (rxn03918_c0), EC 2.7.1.167
   ATP + D-Glycero-D-manno-heptose7-phosphate => ADP + H+ + D-Glycero-D-manno-heptose1-7-bisphosphate  (cytosol)
   KEGG R05646

16. D-glycero-beta-D-manno-heptose 1,7-bisphosphate 7-phosphohydrolase (rxn03919_c0), EC 3.1.3.82
   H2O + D-Glycero-D-manno-heptose1-7-bisphosphate => Phosphate + D-Glycero-D-manno-heptose1-phosphate  (cytosol)
   Genes: WL1483_RS20670
   KEGG R05647

17. ATP:D-glycero-beta-D-manno-heptose 1-phosphate adenylyltransferase (rxn03916_c0), EC 2.7.7.70
   ATP + D-Glycero-D-manno-heptose1-phosphate => PPi + ADP-D-glycero-D-manno-heptose  (cytosol)
   KEGG R05644

18. ADP-D-glycero-D-manno-heptose 6-epimerase (rxn03511_c0), EC 5.1.3.20
   ADP-D-glycero-D-manno-heptose <=> ADP-L-glycero-D-manno-heptose  (cytosol)
   Genes: WL1483_RS01100
   KEGG R05176